KBase model GCF_000260965.1: Purine metabolism
Organism: Methylophaga frappieri
44 reactions and 37 genes.
The model file names no subsystems; reactions are grouped by the subsystem or pathway that their identifiers have in BiGG, VMH, KEGG or MetaCyc, so a group may be only a fragment of its pathway.

1. IMP:diphosphate phospho-D-ribosyltransferase (rxn00836_c0), EC 2.4.2.8
   PRPP + HYXN → PPi + H+ + IMP  (cytosol)
   Genes: Q7C_RS03090

2. IMP:L-aspartate ligase (GDP-forming) (rxn00838_c0), EC 6.3.4.4
   GTP + L-Aspartate + IMP → Phosphate + GDP + 2 H+ + Adenylosuccinate  (cytosol)
   Genes: Q7C_RS11680

3. N6-(1,2-dicarboxyethyl)AMP AMP-lyase (fumarate-forming) (rxn00800_c0), EC 4.3.2.2
   Adenylosuccinate ⇌ AMP + Fumarate  (cytosol)
   Genes: Q7C_RS00515

4. 1-(5'-Phosphoribosyl)-5-amino-4-(N-succinocarboxamide)-imidazole AMP-lyase (rxn03136_c0), EC 4.3.2.2
   SAICAR ⇌ H+ + Fumarate + AICAR  (cytosol)
   Genes: Q7C_RS00515

5. 10-Formyltetrahydrofolate:5'-phosphoribosyl-5-amino-4-imidazolecarboxamide formyltransferase (rxn03137_c0), EC 2.1.2.3
   10-Formyltetrahydrofolate + AICAR ⇌ Tetrahydrofolate + FAICAR  (cytosol)
   Genes: Q7C_RS08800

6. 10-Formyltetrahydrofolate:5'-phosphoribosylglycinamide formyltransferase (rxn03004_c0), EC 2.1.2.2
   10-Formyltetrahydrofolate + GAR ⇌ H+ + Tetrahydrofolate + N-Formyl-GAR  (cytosol)
   Genes: Q7C_RS12630

7. 5'-Phosphoribosylformylglycinamide:L-glutamine amido-ligase (ADP-forming) (rxn03084_c0), EC 6.3.5.3
   H2O + ATP + L-Glutamine + N-Formyl-GAR → ADP + Phosphate + L-Glutamate + H+ + 5'-Phosphoribosylformylglycinamidine  (cytosol)
   Genes: Q7C_RS00690

8. 2-(Formamido)-N1-(5-phosphoribosyl)acetamidine cyclo-ligase (ADP-forming) (rxn02937_c0), EC 6.3.3.1
   ATP + 5'-Phosphoribosylformylglycinamidine ⇌ ADP + Phosphate + H+ + AIR  (cytosol)
   Genes: Q7C_RS12635

9. IMP 1,2-hydrolase (decyclizing) (rxn00832_c0), EC 2.1.2.3, 3.5.4.10
   H2O + IMP ⇌ FAICAR  (cytosol)
   Genes: Q7C_RS08800

10. Inosine 5'-monophosphate phosphohydrolase (rxn00831_c0), EC 3.1.3.5, 3.1.3.99
   H2O + IMP → Phosphate + Inosine  (cytosol)
   Genes: Q7C_RS12795

11. IMP:NAD+ oxidoreductase (rxn00834_c0), EC 1.1.1.205
   H2O + NAD + IMP ⇌ NADH + H+ + XMP  (cytosol)
   Genes: Q7C_RS07240 and Q7C_RS02265

12. Xanthosine-5'-phosphate:L-glutamine amido-ligase (AMP-forming) (rxn00917_c0), EC 6.3.5.2
   H2O + ATP + L-Glutamine + XMP → PPi + AMP + L-Glutamate + 3 H+ + GMP  (cytosol)
   Genes: Q7C_RS07245

13. Guanosine 5'-monophosphate phosphohydrolase (rxn00913_c0), EC 3.1.3.5
   H2O + GMP → Phosphate + Guanosine  (cytosol)
   Genes: Q7C_RS12795

14. ATP:GMP phosphotransferase (rxn00239_c0), EC 2.7.4.8
   ATP + H+ + GMP ⇌ ADP + GDP  (cytosol)
   Genes: Q7C_RS06340

15. Xanthosine 5'-phosphate phosphohydrolase (rxn01961_c0), EC 3.1.3.5
   H2O + XMP → Phosphate + Xanthosine  (cytosol)
   Genes: Q7C_RS12795

16. guanosine-3',5'-bis(diphosphate) 3'-diphosphohydrolase (rxn00242_c0), EC 3.1.7.2
   H2O + Guanosine 3',5'-bis(diphosphate) → PPi + GDP  (cytosol)
   Genes: Q7C_RS06330

17. ATP:AMP phosphotransferase (rxn00097_c0), EC 2.7.4.3
   ATP + AMP + H+ ⇌ 2 ADP  (cytosol)
   Genes: Q7C_RS06210

18. 1-(5-Phospho-D-ribosyl)-5-amino-4-imidazolecarboxylate carboxy-lyase (rxn02938_c0), EC 4.1.1.21
   H+ + 5'-Phosphoribosyl-4-carboxy-5-aminoimidazole → CO2 + AIR  (cytosol)
   Genes: (Q7C_RS09290 and Q7C_RS09295) or Q7C_RS09295 or Q7C_RS09290

19. rxn04457 (rxn04457_c0)
   5-Hydroxy-2-oxo-4-ureido-2,5-dihydro-1H-imidazole-5-carboxylate → CO2 + (R)-Allantoin  (cytosol)

20. AMP:diphosphate phospho-D-ribosyltransferase (rxn00139_c0), EC 2.4.2.7, 2.4.2.8
   PRPP + Adenine → PPi + AMP + H+  (cytosol)
   Genes: Q7C_RS00635

21. 5-phosphoribosylamine:diphosphate phospho-alpha-D-ribosyltransferase (glutamate-amidating) (rxn00790_c0), EC 2.4.2.14
   H2O + L-Glutamine + PRPP → PPi + L-Glutamate + H+ + 5-Phosphoribosylamine  (cytosol)
   Genes: Q7C_RS12835

22. 5-Phospho-D-ribosylamine:glycine ligase (ADP-forming) (rxn02895_c0), EC 6.3.4.13
   ATP + Glycine + 5-Phosphoribosylamine → ADP + Phosphate + H+ + GAR  (cytosol)
   Genes: Q7C_RS10030

23. ATP:GDP phosphotransferase (rxn00237_c0), EC 2.7.4.6
   ATP + GDP ⇌ ADP + GTP  (cytosol)
   Genes: Q7C_RS04890

24. Adenosine 5'-monophosphate phosphohydrolase (rxn00132_c0), EC 3.1.3.5
   H2O + AMP → Phosphate + Adenosine  (cytosol)
   Genes: Q7C_RS12795

25. P1,P4-bis(5'-adenosyl)-tetraphosphate nucleotidebisphosphohydrolase (rxn00095_c0), EC 3.6.1.41
   H2O + AppppA → 2 ADP  (cytosol)
   Genes: Q7C_RS04390

26. GMP:diphosphate 5-phospho-alpha-D-ribosyltransferase (rxn00915_c0), EC 2.4.2.22, 2.4.2.7, 2.4.2.8
   PRPP + Guanine → PPi + H+ + GMP  (cytosol)
   Genes: Q7C_RS03090

27. 1-(5-Phosphoribosyl)-5-amino-4-carboxyimidazole:L-aspartate ligase (ADP-forming) (rxn03147_c0), EC 6.3.2.6
   ATP + L-Aspartate + 5'-Phosphoribosyl-4-carboxy-5-aminoimidazole → ADP + Phosphate + H+ + SAICAR  (cytosol)
   Genes: Q7C_RS12605

28. XMP:pyrophosphate phosphoribosyltransferase (rxn01544_c0), EC 2.4.2.22, 2.4.2.8
   PRPP + XAN → PPi + H+ + XMP  (cytosol)
   Genes: Q7C_RS03090

29. ATP:IDP phosphotransferase (rxn00515_c0), EC 2.7.4.6
   ATP + IDP ⇌ ADP + ITP  (cytosol)
   Genes: Q7C_RS04890

30. ADPribose ribophosphohydrolase (rxn00775_c0), EC 3.6.1.-, 3.6.1.13, 3.6.1.21
   H2O + ADPribose → AMP + 2 H+ + ribose-5-phosphate  (cytosol)
   Genes: Q7C_RS12620

31. 2'-Deoxyadenosine 5'-diphosphate:oxidized-thioredoxin 2'-oxidoreductase (rxn05231_c0), EC 1.17.4.1
   ADP + trdrd → H2O + dADP + trdox  (cytosol)
   Genes: Q7C_RS12565 or Q7C_RS12570

32. ATP:dAMP phosphotransferase (rxn01127_c0), EC 2.7.4.11, 2.7.4.3
   ATP + H+ + dAMP ⇌ ADP + dADP  (cytosol)
   Genes: Q7C_RS06210

33. ATP:dADP phosphotransferase (rxn00839_c0), EC 2.7.4.6
   ATP + dADP ⇌ ADP + dATP  (cytosol)
   Genes: Q7C_RS04890

34. ATP:sulfate adenylyltransferase (rxn00379_c0), EC 2.7.7.4
   ATP + Sulfate ⇌ PPi + APS  (cytosol)
   Genes: Q7C_RS04415 or Q7C_RS04410

35. ATP:GTP 3'-diphosphotransferase (rxn00303_c0), EC 2.7.6.5
   ATP + GTP ⇌ AMP + 2 H+ + Guanosine 5'-triphosphate,3'-diphosphate  (cytosol)
   Genes: Q7C_RS06330

36. ATP diphosphate-lyase (cyclizing; 3',5'-cyclic-AMP-forming) (rxn00065_c0), EC 4.6.1.1
   ATP → PPi + H+ + cAMP  (cytosol)
   Genes: (Q7C_RS12490 and Q7C_RS10490) or (Q7C_RS12490 and Q7C_RS10490)

37. Urea amidohydrolase (rxn00101_c0), EC 3.5.1.5
   H2O + 2 H+ + Urea → CO2 + 2 NH3  (cytosol)
   Genes: (Q7C_RS09045 and Q7C_RS09035 and Q7C_RS09040) or (Q7C_RS09050 and Q7C_RS09030 and Q7C_RS09020 and Q7C_RS09025)

38. 2'-Deoxyguanosine 5'-diphosphate:oxidized-thioredoxin 2'-oxidoreductase (rxn05233_c0), EC 1.17.4.1
   GDP + trdrd → H2O + dGDP + trdox  (cytosol)
   Genes: Q7C_RS12565 or Q7C_RS12570

39. ATP:(d)GMP phosphotransferase (rxn01509_c0), EC 2.7.4.12, 2.7.4.8
   ATP + H+ + dGMP ⇌ ADP + dGDP  (cytosol)
   Genes: Q7C_RS06340

40. ATP:dGDP phosphotransferase (rxn01353_c0), EC 2.7.4.6
   ATP + dGDP ⇌ ADP + dGTP  (cytosol)
   Genes: Q7C_RS04890

41. 2'-Deoxyguanosine 5'-monophosphate phosphohydrolase (rxn01445_c0), EC 3.1.3.5
   H2O + dGMP → Phosphate + Deoxyguanosine  (cytosol)
   Genes: Q7C_RS12795

42. ATP:deoxyguanosine 5'-phosphotransferase (rxn01444_c0), EC 2.7.1.113
   ATP + Deoxyguanosine ⇌ ADP + H+ + dGMP  (cytosol)
   Genes: Q7C_RS11735

43. ATP:deoxyadenosine 5'-phosphotransferase (rxn01508_c0), EC 2.7.1.76
   ATP + Deoxyadenosine ⇌ ADP + H+ + dAMP  (cytosol)
   Genes: Q7C_RS11735

44. 2'-Deoxyadenosine 5'-monophosphate phosphohydrolase (rxn01507_c0), EC 3.1.3.5
   H2O + dAMP → Phosphate + Deoxyadenosine  (cytosol)
   Genes: Q7C_RS12795